One subsystem of KBase model GCF_001444445.1, a genome-scale metabolic model of Hoylesella enoeca: 5 reactions and 4 genes.
The model file names no subsystems; reactions are grouped by the subsystem or pathway that their identifiers have in BiGG, VMH, KEGG or MetaCyc, so a group may be only a fragment of its pathway.

1. Acetyl-CoA:formate C-acetyltransferase, EC 2.3.1.54
   Acetyl-CoA + Formate ⇌ CoA + Pyruvate  (cytosol)
   Genes: AS203_RS10210 or AS203_RS10215

2. ATP:pyruvate,phosphate phosphotransferase, EC 2.7.9.1
   ATP + Phosphate + Pyruvate ⇌ PPi + AMP + Phosphoenolpyruvate + 2 H+  (cytosol)
   Genes: AS203_RS02345

3. (S)-Malate:NADP+ oxidoreductase(oxaloacetate-decarboxylating), EC 1.1.1.40
   NADP + L-Malate ⇌ NADPH + CO2 + Pyruvate  (cytosol)
   Genes: AS203_RS09785

4. Pyruvate Oxidase (2)
   H2O + 1.5 O2 + Phosphate + Pyruvate + H+ → CO2 + 2 H2O2 + Acetylphosphate  (cytosol)

5. acetyl-CoA:glyoxylate C-acetyltransferase (thioester-hydrolysing, carboxymethyl-forming), EC 2.3.3.9, 4.1.3.2
   H2O + Acetyl-CoA + Glyoxalate → CoA + H+ + L-Malate  (cytosol)

Genes: AS203_RS02345, AS203_RS09785, AS203_RS10210, AS203_RS10215

Subsystem: Pyruvate metabolism